Path2Models BMID000000140785: Thiamine metabolism
Organism: Methylotenera mobilis (strain JLW8 / ATCC BAA-1282 / DSM 17540)
11 reactions and 15 genes.
The model assigns no subsystems; reactions are grouped by the KEGG pathway of their KEGG reaction, so a group may be only a fragment of its pathway. Arrows are two-way because the pipeline did not curate directions.

- 2-iminoacetate <-> glycine in the intracellular. glycine oxidase (EC 1.4.3.19), encoded by Mmol_2171.
- L-cysteine zwitterion + [Enzyme]-cysteine <-> L-alanine zwitterion + [Enzyme]-S-sulfanylcysteine in the intracellular. L-cysteine:[ThiI] sulfurtransferase (EC 2.8.1.7), encoded by Mmol_0800 or Mmol_1126 or Mmol_1672 or Mmol_1673.
- 2-Methyl-4-amino-5-hydroxymethylpyrimidine diphosphate + ADP <-> ATP + 4-amino-2-methyl-5-phosphonatomethylpyrimidine(2-) in the intracellular. ATP:4-amino-2-methyl-5-phosphomethylpyrimidine phosphotransferase (EC 2.7.4.7), encoded by Mmol_2312 or MetaCyc_GHCF_2367_MONOMER.
- H(+) + ADP + 4-amino-2-methyl-5-phosphonatomethylpyrimidine(2-) <-> ATP + 4-amino-5-hydroxymethyl-2-methylpyrimidine in the intracellular. ATP:4-amino-5-hydroxymethyl-2-methylpyrimidine 5-phosphotransferase (EC 2.7.1.49), encoded by Mmol_2312 or MetaCyc_GHCF_2367_MONOMER.
- 4-amino-5-hydroxymethyl-2-methylpyrimidine <-> 5-amino-1-(5-phosphonato-D-ribosyl)imidazol-3-ium in the intracellular. R03472, encoded by Mmol_0035.
- H(+) + 2-Methyl-4-amino-5-hydroxymethylpyrimidine diphosphate + 4-methyl-5-(2-phosphonatooxyethyl)thiazole(2-) <-> diphosphate(3-) + thiamine(1+) monophosphate(2-) in the intracellular. 2-methyl-4-amino-5-hydroxymethylpyrimidine-diphosphate:4-methyl-5-(2-phosphoethyl)-thiazole 2-methyl-4-aminopyridine-5-methenyltransferase (EC 2.5.1.3), encoded by Mmol_2311 or MetaCyc_GHCF_530_MONOMER or MetaCyc_GHCF_2366_MONOMER.
- ATP + thiamine(1+) monophosphate(2-) <-> ADP + Thiamine diphosphate in the intracellular. ATP:thiamin-phosphate phosphotransferase (EC 2.7.4.16), encoded by Mmol_1899 or MetaCyc_GHCF_1949_MONOMER.
- H2O + Thiamine diphosphate <-> H(+) + thiamine(1+) monophosphate(2-) + phosphate in the intracellular. Thiamin diphosphate phosphohydrolase (EC 3.6.1.15), encoded by Mmol_1899.
- H(+) + pyruvate + D-glyceraldehyde 3-phosphate <-> CO(2) + 1-deoxy-D-xylulose 5-phosphate(2-) in the intracellular. 1-Deoxy-D-xylulose-5-phosphate pyruvate-lyase (carboxylating) (EC 2.2.1.7), encoded by Mmol_0604 or MetaCyc_GHCF_621_MONOMER.
- H(+) + ADP + 4-methyl-5-(2-phosphonatooxyethyl)thiazole(2-) <-> ATP + 5-(2-hydroxyethyl)-4-methylthiazole in the intracellular. ATP:4-methyl-5-(2-hydroxyethyl)-thiazole 2-phosphotransferase (EC 2.7.1.50), encoded by MetaCyc_GHCF_2366_MONOMER.
- 2-(2-carboxy-4-methylthiazol-5-yl)ethyl phosphate <-> (R,Z)- 2-(2-carboxy-4-methylthiazol-5(2H)-ylidene)ethyl phosphate in the intracellular. 2-(2-carboxy-4-methylthiazol-5-yl)ethyl phosphate isomerase (EC 5.3.99.10), no gene assigned.